Valine, leucine, and isoleucine metabolism in Streptococcus mutans SM4
Subsystem of AGORA2 Streptococcus mutans SM4, a genome-scale metabolic model of Streptococcus mutans SM4, version 2.01. It holds 26 reactions and 19 genes.

- 2 isobutyryl-CoA(4-) + O2 => 2 2-Methylprop-2-enoyl-CoA + 2 Water in the cytosol. acyl-CoA dehydrogenase (Isobutiryl-CoA) (EC 1.3.8.1), encoded by SMU97_RS07935.
- (R)-2,3-Dihydroxy-3-methylbutanoate => 3-methyl-2-oxobutanoate + Water in the cytosol. dihydroxy-acid dehydratase (2,3-dihydroxy-3-methylbutanoate) (EC 4.2.1.9), encoded by 857109.3.1451.peg.
- 3-Carboxy-3-hydroxy-4-methylpentanoate + Coenzyme A + proton <=> 3-methyl-2-oxobutanoate + Acetyl-CoA + Water in the cytosol. 3-methyl-2-oxobutanoate synthase (EC 2.3.3.13, 4.1.3.12), encoded by 857109.3.946.peg.
- 2-Oxoglutarate + L-valine <=> 3-methyl-2-oxobutanoate + L-glutamate in the cytosol. Valine Transaminase (EC 2.6.1.42, 2.6.1.6), encoded by 857109.3.1755_18.peg.
- 2-Oxoglutarate + L-isoleucine <=> 3-methyl-2-oxopentanoate + L-glutamate in the cytosol. Isoleucine Transaminase (EC 2.6.1.42), encoded by 857109.3.1755_18.peg.
- 3-methyl-2-oxopentanoate + Coenzyme A + Nicotinamide adenine dinucleotide => 2-methylbutanoyl-CoA(4-) + Carbon dioxide + Nicotinamide adenine dinucleotide - reduced in the cytosol. 2-oxoisovalerate dehydrogenase (acylating; 3-methyl-2-oxopentanoate) (EC 1.2.1.25), no gene assigned.
- 2 2-methylbutanoyl-CoA(4-) + O2 => 2 2-methylcrotonoyl-CoA(4-) + 2 Water in the cytosol. (S)-2-methylbutanoyl-CoA:oxygen 2,3-oxidoreductase (EC 1.3.8.1), encoded by SMU97_RS07935.
- 2-Oxoglutarate + L-leucine <=> 4-methyl-2-oxopentanoate + L-glutamate in the cytosol. Leucine Transaminase (EC 2.6.1.42, 2.6.1.6, 2.6.1.67), encoded by 857109.3.1755_18.peg.
- 4-methyl-2-oxopentanoate + Coenzyme A + Nicotinamide adenine dinucleotide <=> Carbon dioxide + Isovaleryl-CoA + Nicotinamide adenine dinucleotide - reduced in the cytosol. 2-oxoisovalerate dehydrogenase (acylating; 4-methyl-2-oxopentaoate) (EC 1.2.1.25), no gene assigned.
- D-erythro-3-Methylmalate + Nicotinamide adenine dinucleotide => 2-Oxobutanoate + Carbon dioxide + Nicotinamide adenine dinucleotide - reduced in the cytosol. (2R,3S)-3-methylmalate:NAD+ oxidoreductase, encoded by 857109.3.945.peg.
- 2-Oxobutanoate + Hydroxy ethyl Thiamin diphosphate <=> (S)-2-Aceto-2-hydroxybutanoate + Thiamine diphosphate in the cytosol. (S)-2-Aceto-2-hydroxybutanoate pyruvate-lyase (carboxylating) (EC 2.2.1.6), encoded by 857109.3.1442_7.peg or 857109.3.1443_6.peg.
- (S)-2-Aceto-2-hydroxybutanoate <=> (R)-3-Hydroxy-3-methyl-2-oxopentanoate in the cytosol. (S)-2-Aceto-2-hydroxybutanoate isomerase (EC 1.1.1.86, 5.4.99.3), encoded by (SMU97_RS02405 or ilvC [WP_002262760.1]) or (ilvC [WP_002262760.1] or SMU97_RS02405).
- (R)-2,3-Dihydroxy-3-methylpentanoate + Nicotinamide adenine dinucleotide phosphate <=> (R)-3-Hydroxy-3-methyl-2-oxopentanoate + proton + Nicotinamide adenine dinucleotide phosphate - reduced in the cytosol. (R)-2,3-Dihydroxy-3-methylpentanoate:NADP+ oxidoreductase (EC 1.1.1.86), encoded by (SMU97_RS02405 or ilvC [WP_002262760.1]) or (ilvC [WP_002262760.1] or SMU97_RS02405).
- (S)-2-Aceto-2-hydroxybutanoate + proton + Nicotinamide adenine dinucleotide phosphate - reduced <=> (R)-2,3-Dihydroxy-3-methylpentanoate + Nicotinamide adenine dinucleotide phosphate in the cytosol. ketol-acid reductoisomerase (2-Acetolactate) (EC 1.1.1.86), encoded by 857109.3.1441.peg.
- (R)-2,3-Dihydroxy-3-methylpentanoate => 3-methyl-2-oxopentanoate + Water in the cytosol. Dihydroxy-acid dehydratase (2,3-dihydroxy-3-methylpentanoate) (EC 4.2.1.9), encoded by 857109.3.1451.peg.
- proton + Pyruvate + Thiamine diphosphate => Carbon dioxide + Hydroxy ethyl Thiamin diphosphate in the cytosol. pyruvatethiamin diphosphate acetaldehydetransferase (EC 2.2.1.6), encoded by ((ilvN [WP_002262761.1] or SMU97_RS02400) and SMU97_RS02395) or SMU97_RS08915 or (SMU97_RS08835 and SMU97_RS08830) or WP_002282790.1.
- (S)-2-Acetolactate + Thiamine diphosphate <=> Hydroxy ethyl Thiamin diphosphate + Pyruvate in the cytosol. 2-Acetolactate pyruvate-lyase (carboxylating) (EC 2.2.1.6), encoded by 857109.3.1442_7.peg or 857109.3.1443_6.peg.
- proton + 2 Pyruvate => (S)-2-Acetolactate + Carbon dioxide in the cytosol. acetolactate synthase (EC 2.2.1.6), encoded by WP_002282790.1.
- (S)-2-Acetolactate <=> 2-Oxo-3-hydroxyisovalerate in the cytosol. (S)-2-Acetolactate isomerase (EC 5.4.99.3, 1.1.1.86), encoded by 857109.3.1441.peg.
- (R)-2,3-Dihydroxy-3-methylbutanoate + Nicotinamide adenine dinucleotide phosphate <=> 2-Oxo-3-hydroxyisovalerate + proton + Nicotinamide adenine dinucleotide phosphate - reduced in the cytosol. ketol-acid reductoisomerase (2,3-dihydroxy-3-methylbutanoate) (EC 1.1.1.86), encoded by 857109.3.1441.peg.
- (R)-2,3-Dihydroxy-3-methylbutanoate + Nicotinamide adenine dinucleotide phosphate <=> (S)-2-Acetolactate + proton + Nicotinamide adenine dinucleotide phosphate - reduced in the cytosol. ketol-acid reductoisomerase (2,3-dihydroxy-3-methylbutanoate) (EC 1.1.1.86), encoded by 857109.3.1441.peg.
- S-Acetyldihydrolipoamide + Thiamine diphosphate => Hydroxy ethyl Thiamin diphosphate + lipoamide in the cytosol. Lipoamide synthase (EC 1.2.4.1), encoded by SMU97_RS08835 and SMU97_RS08830.
- 3-Carboxy-2-hydroxy-4-methylpentanoate + Nicotinamide adenine dinucleotide <=> 3-Carboxy-4-methyl-2-oxopentanoate + proton + Nicotinamide adenine dinucleotide - reduced in the cytosol. 3-isopropylmalate dehydrogenase (EC 1.1.1.85), encoded by 857109.3.945.peg.
- 3-Carboxy-4-methyl-2-oxopentanoate + proton => 4-methyl-2-oxopentanoate + Carbon dioxide in the cytosol. 2-Oxo-4-methyl-3-carboxypentanoate decarboxylation (EC 1.1.1.85), no gene assigned.
- 3-Carboxy-2-hydroxy-4-methylpentanoate <=> 2-Isopropylmaleate + Water in the cytosol. 3-isopropylmalate dehydratase (EC 4.2.1.33), encoded by 857109.3.943_16.peg or 857109.3.944_15.peg.
- 2-Isopropylmaleate + Water <=> 3-Carboxy-3-hydroxy-4-methylpentanoate in the cytosol. 2-isopropylmalate hydratase (EC 4.2.1.33), encoded by 857109.3.943_16.peg or 857109.3.944_15.peg.